Anaplerotic Reactions in an organism or community that the file does not name
Subsystem of 4F10 (sirno/niche_expansion_data), a genome-scale metabolic model of an organism or community that the file does not name. It holds 5 reactions and 7 genes.
The model file names no subsystems; reactions are grouped by the subsystem or pathway that their identifiers have in BiGG, VMH, KEGG or MetaCyc, so a group may be only a fragment of its pathway.

- Acetyl-CoA + Glyoxylate + H2O -> CoA + H+ + L-Malate in the cytosol. Malate synthase (EC 2.3.3.9), encoded by SEED_fig_6666666_336700_peg_2833.
- L-Malate + NADP+ -> CO2 + NADPH + Pyruvate in the cytosol. Malic enzyme (NADP) (EC 1.1.1.40), encoded by SEED_fig_6666666_336700_peg_2078 or SEED_fig_6666666_336700_peg_2434.
- H2O + Diphosphate -> H+ + 2 Phosphate in the cytosol. Inorganic diphosphatase (EC 3.6.1.1), encoded by SEED_fig_6666666_336700_peg_2517 or SEED_fig_6666666_336700_peg_2964 or SEED_fig_6666666_336700_peg_85.
- H2O + Inorganic triphosphate -> H+ + Phosphate + Diphosphate in the cytosol. Inorganic triphosphatase (EC 3.6.1.25), encoded by SEED_fig_6666666_336700_peg_2517 or SEED_fig_6666666_336700_peg_2964.
- ATP + Oxaloacetate -> ADP + CO2 + Phosphoenolpyruvate in the cytosol. Phosphoenolpyruvate carboxykinase (EC 4.1.1.49), encoded by SEED_fig_6666666_336700_peg_2146.